One subsystem of 128 (SBRG/bigg_models), a genome-scale metabolic model of an organism or community that the file does not name: 9 reactions and 10 genes.

1. Glycolaldehyde dehydrogenase, EC 1.2.1.21
   NAD+ + Glycolaldehyde + H2O => Glycolate + NADH + 2 H+  (cytosol)
   Genes: ECDH10B_1541

2. Aminomethyltransferase, EC 2.1.2.10
   H+ + 5-Formyltetrahydrofolate => H2O + 5,10-Methenyltetrahydrofolate  (cytosol)
   Genes: ECDH10B_3086

3. Methenyltetrahydrofolate cyclohydrolase, EC 1.5.1.15, 3.5.4.9
   5,10-Methenyltetrahydrofolate + H2O <=> 10-Formyltetrahydrofolate + H+  (cytosol)
   Genes: ECDH10B_0485

4. Formyltetrahydrofolate deformylase, EC 3.5.1.10
   10-Formyltetrahydrofolate + H2O => 5,6,7,8-Tetrahydrofolate + Formate + H+  (cytosol)
   Genes: ECDH10B_1292

5. Formate-tetrahydrofolate ligase, EC 6.3.4.3
   Formate + ATP + 5,6,7,8-Tetrahydrofolate => ADP + 10-Formyltetrahydrofolate + Phosphate  (cytosol)

6. Glycine Cleavage System, EC 1.4.4.2, 1.8.1.4, 2.1.2.10
   Glycine + NAD+ + 5,6,7,8-Tetrahydrofolate => 5,10-Methylenetetrahydrofolate + Ammonium + CO2 + NADH  (cytosol)
   Genes: ECDH10B_3078 and ECDH10B_3077 and gcvT and ECDH10B_0096

7. Methylenetetrahydrofolate dehydrogenase (NADP), EC 1.5.1.5
   5,10-Methylenetetrahydrofolate + NADP+ <=> 5,10-Methenyltetrahydrofolate + NADPH  (cytosol)
   Genes: ECDH10B_0485

8. Tetrahydrofolate aminomethyltransferase, EC 2.1.2.10
   5,10-Methenyltetrahydrofolate + H2O => H+ + 5-Formyltetrahydrofolate  (cytosol)
   Genes: ECDH10B_2718

9. 5,10-methylenetetrahydrofolate reductase (NADH), EC 1.5.1.20
   5,10-Methylenetetrahydrofolate + NADH + 2 H+ => 5-Methyltetrahydrofolate + NAD+  (cytosol)
   Genes: ECDH10B_4130

Subsystem: Folate Metabolism